Lipopolysaccharide biosynthesis in Oligotropha carboxidovorans (strain ATCC 49405 / DSM 1227 / OM5)
Subsystem of Path2Models BMID000000142708, a genome-scale metabolic model of Oligotropha carboxidovorans (strain ATCC 49405 / DSM 1227 / OM5). It holds 19 reactions and 24 genes.
The model assigns no subsystems; reactions are grouped by the KEGG pathway of their KEGG reaction, so a group may be only a fragment of its pathway. Arrows are two-way because the pipeline did not curate directions.

1. D-glycero-beta-D-manno-heptose-7-phosphate aldose-ketose-isomerase, EC 5.3.1.28
   sedoheptulose 7-phosphate(2-) <=> D-glycero-beta-D-manno-heptose 7-phosphate  (intracellular)
   Genes: OCA5_c26440 or OCA5_pHCG300700
   KEGG R05645

2. ATP:D-glycero-beta-D-manno-heptose 7-phosphate 1-phosphotransferase, EC 2.7.1.167
   H(+) + D-glycero-beta-D-manno-heptose 1,7-bisphosphate + ADP <=> D-glycero-beta-D-manno-heptose 7-phosphate + ATP  (intracellular)
   Genes: OCA5_c26410
   KEGG R05646

3. D-glycero-beta-D-manno-heptose 1,7-bisphosphate 7-phosphohydrolase, EC 3.1.3.82
   D-glycero-beta-D-manno-heptose 1,7-bisphosphate + H2O <=> D-glycero-beta-D-manno-heptose 1-phosphate + phosphate  (intracellular)
   Genes: OCA5_c26450 or MetaCyc_GJPZ_2645_MONOMER
   KEGG R05647

4. ATP:D-glycero-beta-D-manno-heptose 1-phosphate adenylyltransferase, EC 2.7.7.70
   H(+) + D-glycero-beta-D-manno-heptose 1-phosphate + ATP <=> diphosphate(3-) + ADP-D-glycero-D-manno-heptose(2-)  (intracellular)
   Genes: OCA5_c26410 or MetaCyc_GJPZ_2641_MONOMER
   KEGG R05644

5. ADP-D-glycero-D-manno-heptose 6-epimerase, EC 5.1.3.20
   ADP-D-glycero-D-manno-heptose(2-) <=> ADP-L-glycero-beta-D-manno-heptose  (intracellular)
   Genes: OCA5_c26420 or MetaCyc_GJPZ_2642_MONOMER
   KEGG R05176

6. CTP:3-deoxy-D-manno-octulosonate cytidylyltransferase, EC 2.7.7.38
   H(+) + diphosphate(3-) + CMP-3-deoxy-D-manno-octulosonate <=> CTP(3-) + 3-deoxy-D-manno-octulosonate  (intracellular)
   Genes: OCA5_c06970 or MetaCyc_GJPZ_697_MONOMER
   KEGG R03351

7. 3-Deoxy-D-manno-octulosonate-8-phosphate 8-phosphohydrolase, EC 3.1.3.45
   phosphate + 3-deoxy-D-manno-octulosonate <=> 8-phosphonato-3-deoxy-D-manno-oct-2-ulosonate(3-) + H2O  (intracellular)
   KEGG R03350

8. phosphoenolpyruvate:D-arabinose-5-phosphate C-(1-carboxyvinyl)transferase (phosphate-hydrolysing, 2-carboxy-2-oxoethyl-forming), EC 2.5.1.55, 4.1.2.16
   D-arabinose 5-phosphate + H2O + phosphoenolpyruvate <=> 8-phosphonato-3-deoxy-D-manno-oct-2-ulosonate(3-) + phosphate  (intracellular)
   Genes: OCA5_c17380 or MetaCyc_GJPZ_1738_MONOMER
   KEGG R03254

9. R05146, EC 2.3.1.-
   (KDO)2-(lauroyl)-lipid IVA + holo-[acyl-carrier protein] <=> a dodecanoyl-[acp] + (KDO)2-lipid IVA  (intracellular)
   Genes: OCA5_c15540 or MetaCyc_GJPZ_1554_MONOMER
   KEGG R05146

10. CMP-3-deoxy-D-manno-oct-2-ulosonate:(KDO)-lipid IVA 3-deoxy-D-manno-oct-2-ulosonate transferase, EC 2.4.99.13
   H(+) + CMP + (KDO)2-lipid IVA <=> (KDO)-lipid IVA + CMP-3-deoxy-D-manno-octulosonate  (intracellular)
   Genes: OCA5_c08630 or MetaCyc_GJPZ_863_MONOMER
   KEGG R05074, R06285

11. CMP-3-deoxy-D-manno-oct-2-ulosonate:lipid IVA 3-deoxy-D-manno-oct-2-ulosonate transferase, EC 2.4.99.12
   H(+) + (KDO)-lipid IVA + CMP <=> lipid IVA(4-) + CMP-3-deoxy-D-manno-octulosonate  (intracellular)
   Genes: OCA5_c08630 or MetaCyc_GJPZ_863_MONOMER
   KEGG R04658

12. ATP:2,3,2',3'-tetrakis(3-hydroxytetradecanoyl)-D-glucosaminyl-beta-D-1,6-glucosaminyl-alpha-phosphate 4-O'-phosphotransferase, EC 2.7.1.130
   H(+) + lipid IVA(4-) + ADP <=> lipid A disaccharide + ATP  (intracellular)
   Genes: OCA5_c08640 or MetaCyc_GJPZ_864_MONOMER
   KEGG R04657

13. UDP-2,3-bis(3-hydroxytetradecanoyl)glucosamine:2,3-bis-(3-hydroxytetradecanoyl)-alpha-D-glucosaminyl-1-phosphate 2,3-bis(3-hydroxytetradecanoyl)-glucosaminyltransferase, EC 2.4.1.182
   H(+) + lipid A disaccharide + UDP <=> UDP-2,3-bis(3-hydroxytetradecanoyl)-D-glucosamine(2-) + lipid X(2-)  (intracellular)
   Genes: OCA5_c20550 or MetaCyc_GJPZ_2055_MONOMER
   KEGG R04606

14. UDP-2,3-bis[(3R)-3-hydroxymyristoyl]-alpha-D-glucosamine 2,3-bis[(3R)-3-hydroxymyristoyl]-beta-D-glucosaminyl 1-phosphate phosphohydrolase, EC 3.6.1.54
   2 H(+) + lipid X(2-) + UMP(2-) <=> UDP-2,3-bis(3-hydroxytetradecanoyl)-D-glucosamine(2-) + H2O  (intracellular)
   KEGG R04549

15. (3R)-3-hydroxymyristoyl-[acyl-carrier protein]:UDP-3-O-[(3R)-3-hydroxymyristoyl]-alpha-D-glucosamine N-acetyltransferase, EC 2.3.1.191
   UDP-2,3-bis(3-hydroxytetradecanoyl)-D-glucosamine(2-) + holo-[acyl-carrier protein] <=> (3R)-3-Hydroxytetradecanoyl-[acyl-carrier protein] + UDP-3-O-[(3R)-3-hydroxytetradecanoyl]-D-glucosamine(1-)  (intracellular)
   Genes: OCA5_c20590
   KEGG R04550

16. (R)-3-Hydroxytetradecanoly-[acyl-carrier-protein]:UDP-N-acetyl-glucosamine 3-O-(3-hydroxytetradecanoyl)transferase, EC 2.3.1.129
   UDP-3-O-[(3R)-3-hydroxytetradecanoyl]-N-acetyl-alpha-D-glucosamine + holo-[acyl-carrier protein] <=> (3R)-3-Hydroxytetradecanoyl-[acyl-carrier protein] + UDP-N-acetyl-alpha-D-glucosamine(2-)  (intracellular)
   Genes: OCA5_c20570
   KEGG R04567

17. UDP-3-O-[(3R)-3-hydroxymyristoyl]-N-acetylglucosamine amidohydrolase, EC 3.5.1.108
   H2O + UDP-3-O-[(3R)-3-hydroxytetradecanoyl]-N-acetyl-alpha-D-glucosamine <=> UDP-3-O-[(3R)-3-hydroxytetradecanoyl]-D-glucosamine(1-) + acetate  (intracellular)
   Genes: OCA5_c27180 or MetaCyc_GJPZ_2718_MONOMER
   KEGG R04587

18. D-glycero-alpha-D-manno-heptose 1,7-bisphosphate 7-phosphohydrolase, EC 3.1.3.83
   H2O + D-glycero-alpha-D-manno-heptose 1,7-bisphosphate <=> D-glycero-alpha-D-manno-heptose 1-phosphate + phosphate  (intracellular)
   Genes: OCA5_c26450
   KEGG R09771

19. D-glycero-alpha-D-manno-heptose 7-phosphate aldose-ketose-isomerase, EC 5.3.1.28
   sedoheptulose 7-phosphate(2-) <=> D-glycero-alpha-D-manno-heptose 7-phosphate  (intracellular)
   Genes: OCA5_c26440 or OCA5_pHCG300700
   KEGG R09769